D-Arginine and D-ornithine metabolism in Thermoanaerobacterium thermosaccharolyticum (strain ATCC 7956 / DSM 571 / NCIB 9385 / NCA 3814)
Subsystem of Path2Models BMID000000141508, a genome-scale metabolic model of Thermoanaerobacterium thermosaccharolyticum (strain ATCC 7956 / DSM 571 / NCIB 9385 / NCA 3814). It holds 3 reactions.
The model assigns no subsystems; reactions are grouped by the KEGG pathway of their KEGG reaction, so a group may be only a fragment of its pathway. Arrows are two-way because the pipeline did not curate directions.

reaction | equation | compartment | EC | gene rule | PMID
MNXR7280_i: D-threo-2,4-diaminopentanoate:NADP+ oxidoreductase(deaminating) | H(+) + NH4(+) + 2-amino-4-oxopentanoic acid zwitterion + NADPH ⇌ (2R,4S)-2,4-diazaniumylpentanoate + H2O + NADP(+) | intracellular | 1.2.1.12, 1.4.1.12 | - | -
MNXR6775_i: D-Ornithine 4,5-aminomutase | D-ornithinium(1+) ⇌ (2R,4S)-2,4-diazaniumylpentanoate | intracellular | 5.4.3.5 | - | -
MNXR6486_i: ornithine racemase | L-ornithinium(1+) ⇌ D-ornithinium(1+) | intracellular | 5.1.1.10, 5.1.1.12, 5.1.1.9 | - | -